One subsystem of iRS1597 (DanniD3/REI601M_lokaverkefni), a genome-scale metabolic model of Arabidopsis thaliana: 28 reactions and 42 genes.
The model file names no subsystems; reactions are grouped by the subsystem or pathway that their identifiers have in BiGG, VMH, KEGG or MetaCyc, so a group may be only a fragment of its pathway.

- 1-Aminocyclopropane-1-carboxylate + 5'-Methylthioadenosine → S-Adenosyl-L-methionine in the cytoplasm. S-adenosyl-L-methionine methylthioadenosine-lyase, encoded by ACS4 [AT2G22810] or ACS9 [AT3G49700] or ACS1 [AT3G61510] or ACS8 [AT4G37770] or ACS5 [AT5G65800].
- L-Homoserine + Succinyl-CoA → CoA + O-Succinyl-L-homoserine in the cytoplasm. Succinyl-CoA:L-homoserine O-succinyltransferase, no gene assigned.
- L-Cysteine + O-Succinyl-L-homoserine → H+ + Succinate + L-Cystathionine in the cytoplasm. O-Succinyl-L-homoserine succinate-lyase (adding cysteine), encoded by MTO1 [AT3G01120].
- H2O + O-Succinyl-L-homoserine ⇌ NH3 + 2-Oxobutanoate + Succinate in the cytoplasm. O-Succinyl-L-homoserine succinate-lyase (deaminating;, encoded by MTO1 [AT3G01120].
- O-Succinyl-L-homoserine + Sulfide ⇌ L-Homocysteine + Succinate in the cytoplasm. O4-succinyl-L-homoserine:hydrogen sulfide, encoded by SPS2 [AT1G17050] or ABC4 [AT1G60600] or SPS1 [AT1G78510] or COS1 [AT2G44050] or COX10 [AT2G44520].
- Adenosine + L-Homocysteine → H2O + S-Adenosyl-L-homocysteine in the cytoplasm. S-Adenosyl-L-homocysteine hydrolase, encoded by SAHH2 [AT3G23810].
- L-Methionine + S-Adenosyl-L-homocysteine → S-Adenosyl-L-methionine + L-Homocysteine in the cytoplasm. S-Adenosyl-L-methionine:L-homocysteine S-methyltransferase, encoded by HMT3 [AT3G22740].
- L-Homocysteine + 5-Methyltetrahydrofolate → L-Methionine + Tetrahydrofolate in the cytoplasm. 5-Methyltetrahydrofolate:L-homocysteine S-methyltransferase, no gene assigned.
- H2O + ATP + L-Methionine → H+ + Orthophosphate + Diphosphate + S-Adenosyl-L-methionine in the cytoplasm. ATP:L-methionine S-adenosyltransferase, encoded by MAT3 [AT2G36880] or MTO3 [AT3G17390].
- H+ + L-Homocysteine + Sulfite + Acetate + Thioredoxin disulfide ⇌ Thioredoxin + O-Acetyl-L-homoserine + Thiosulfate in the cytoplasm. O-acetyl-L-homoserine acetate-lyase (L-homocysteine forming), encoded by MTO1 [AT3G01120].
- H+ + Acetate + L-Cystathionine ⇌ L-Cysteine + O-Acetyl-L-homoserine in the cytoplasm. O-Acetyl-L-homoserine succinate-lyase (adding cysteine), no gene assigned.
- 2-Oxoglutarate + L-Cysteine ⇌ L-Glutamate + Mercaptopyruvate in the cytoplasm. L-Cysteine:2-oxoglutarate aminotransferase, encoded by ASP4 [AT1G62800].
- L-Glutamate + 3-Sulfopyruvate ⇌ 2-Oxoglutarate + L-Cysteate in the cytoplasm. L-Cysteate:2-oxoglutarate aminotransferase, encoded by ASP4 [AT1G62800] or ASP2 [AT5G19550].
- 2-Oxoglutarate + 3-Sulfino-L-alanine → L-Glutamate + 3-Sulfinylpyruvate in the cytoplasm. 3-Sulfino-L-alanine:2-oxoglutarate aminotransferase, encoded by ASP4 [AT1G62800] or ASP1 [AT2G30970] or ASP5 [AT4G31990] or ASP3 [AT5G11520] or ASP2 [AT5G19550].
- L-Glutamate + 4-Methylthio-2-oxobutanoic acid → L-Methionine + 2-Oxoglutarate in the cytoplasm. 2-keto-4-methylthiobutyrate transamination, no gene assigned.
- H+ + NADH + Mercaptopyruvate → NAD+ + 3-Mercaptolactate in the cytoplasm. 3-Mercaptolactate:NAD+ oxidoreductase, encoded by AT4G17260.
- Mercaptopyruvate + DL-Glutamate → 2-Oxoglutarate + L-Cysteine in the cytoplasm. L-Cysteine:2-oxoglutarate aminotransferase, encoded by ASP4 [AT1G62800] or ASP2 [AT5G19550].
- H2O + L-Cysteine → Pyruvate + NH3 + Hydrogen sulfide in the cytoplasm. L-Cysteine hydrogen-sulfide-lyase (deaminating; pyruvate-forming), no gene assigned.
- Hydrogen sulfide + O-Acetyl-L-homoserine → L-Homocysteine + Acetate in the cytoplasm. O-acetyl-L-homoserine:hydrogen sulfide, no gene assigned.
- 2 H+ + Acetate + S-Sulfo-L-cysteine → O-Acetyl-L-serine + Thiosulfate in the cytoplasm. O3-Acetyl-L-serine acetate-lyase (adding hydrogen sulfide), encoded by AT1G55880 or CYSD1 [AT3G04940] or (OASA2 [AT3G22460] and DES1 [AT5G28030]) or CYSC1 [AT3G61440].
- CoA + O-Acetyl-L-serine → Acetyl-CoA + L-Serine in the cytoplasm. acetyl-CoA:L-serine O-acetyltransferase, encoded by SERAT2;1 [AT1G55920] or SERAT1;1 [AT5G56760].
- L-Homocysteine + 5-Methyltetrahydropteroyltri-L-glutamate → L-Methionine + Tetrahydropteroyltri-L-glutamate in the cytoplasm. 5-Methyltetrahydropteroyltri-L-glutamate:L-homocysteine, encoded by MS3 [AT5G20980].
- H+ + S-Adenosyl-L-homocysteine + DNA 5-methylcytosine → S-Adenosyl-L-methionine + DNA cytosine in the cytoplasm. S-Adenosyl-L-methionine:DNA (cytosine-5-)-methyltransferase, encoded by CMT3 [AT1G69770] or (AT4G08990 and DMT2 [AT4G14140]) or MEE57 [AT4G13610] or DNMT2 [AT5G25480] or MET1 [AT5G49160].
- H2O + L-Cystathionine → L-Homocysteine + Pyruvate + NH3 in the cytoplasm. L-cystathionine L-homocysteine-lyase (deaminating; pyruvate-forming), encoded by CBL [AT3G57050].
- H2O + L-Cystine → Pyruvate + NH3 + Thiocysteine in the cytoplasm. L-Cystine Lysteine-lyase (deaminating), no gene assigned.
- H+ + 5'-Methylthioadenosine + Spermine ⇌ S-Adenosylmethioninamine + Spermidine in the cytoplasm. S-adenosylmethioninamine:spermidine 3-aminopropyltransferase, no gene assigned.
- H+ + 5'-Methylthioadenosine + Spermidine → S-Adenosylmethioninamine + Putrescine in the cytoplasm. S-adenosylmethioninamine:putrescine 3-aminopropyltransferase, encoded by SPDS1 [AT1G23820] or SPDS2 [AT1G70310].
- S-Adenosylmethioninamine + CO2 → S-Adenosyl-L-methionine in the cytoplasm. S-adenosyl-L-methionine carboxy-lyase, encoded by SAMDC [AT3G02470] or AT3G25570 or AT5G15950 or BUD2 [AT5G18930].

Subsystem: Cysteine and methionine metabolism